AGORA2 Coprococcus nov ERR2221394: Thiamine metabolism
Organism: Coprococcus nov ERR2221394
9 reactions and 12 genes.

reaction | equation | compartment | EC | gene rule | PMID
4-amino-5-hydroxymethyl-2-methylpyrimidine synthetase | 5-amino-1-(5-phospho-D-ribosyl)imidazole + Water => 4-Amino-5-hydroxymethyl-2-methylpyrimidine + glycolaldehyde + 0.5 O2 + hydrogenphosphate | cytosol | - | ERR2221394.contigs.RAST.CDS.9 | -
hydroxymethylpyrimidine kinase (ATP) | 4-Amino-5-hydroxymethyl-2-methylpyrimidine + ATP => 4-Amino-2-methyl-5-phosphomethylpyrimidine + ADP + proton | cytosol | 2.7.1.49 | ERR2221394.contigs.RAST.CDS.3176 | -
phosphomethylpyrimidine kinase | 4-Amino-2-methyl-5-phosphomethylpyrimidine + ATP => 2-Methyl-4-amino-5-hydroxymethylpyrimidine diphosphate + ADP | cytosol | 2.7.4.7 | ERR2221394.contigs.RAST.CDS.3176 | -
thiamine-phosphate diphosphorylase | 2-Methyl-4-amino-5-hydroxymethylpyrimidine diphosphate + 4-Methyl-5-(2-phosphoethyl)-thiazole + proton => Diphosphate + Thiamin monophosphate | cytosol | 2.5.1.3 | ERR2221394.contigs.RAST.CDS.3178 | -
thiamine-phosphate kinase | ATP + Thiamin monophosphate => ADP + Thiamine diphosphate | cytosol | 2.7.4.16 | ERR2221394.contigs.RAST.CDS.1802 | -
4-amino-2-methyl-5-phosphomethylpyrimidine synthetase | 5-amino-1-(5-phospho-D-ribosyl)imidazole + Water + Nicotinamide adenine dinucleotide => 4-Amino-2-methyl-5-phosphomethylpyrimidine + 2 Formate + 3 proton + Nicotinamide adenine dinucleotide - reduced | cytosol | - | - | -
hydroxyethylthiazole kinase | 4-Methyl-5-(2-hydroxyethyl)-thiazole + ATP => 4-Methyl-5-(2-phosphoethyl)-thiazole + ADP + proton | cytosol | 2.7.1.50 | ERR2221394.contigs.RAST.CDS.3179 | -
thiazole phosphate synthesis | ATP + L-cysteine + 1-deoxy-D-xylulose 5-phosphate + L-tyrosine => 4-Hydroxy-benzyl alcohol + 4-Methyl-5-(2-phosphoethyl)-thiazole + L-alanine + AMP + Carbon dioxide + Water + proton + Diphosphate | cytosol | - | unknown gene and ERR2221394.contigs.RAST.CDS.847 and ERR2221394.contigs.RAST.CDS.848 and (ERR2221394.contigs.RAST.CDS.1477 or ERR2221394.contigs.RAST.CDS.2236 or ERR2221394.contigs.RAST.CDS.3120 or ERR2221394.contigs.RAST.CDS.1632) and unknown genes | -
Thiamin Pyrophosphokinase (Ec 2.7.6.2) | ATP + Thiamin => AMP + proton + Thiamine diphosphate | cytosol | 2.7.6.2 | ERR2221394.contigs.RAST.CDS.2394 | -